A KEGG organism pathway
Organism: Campylobacter coli FB1 (Prokaryotes > Bacteria > Campylobacterota > Campylobacter)
The steps and any description are KEGG's general ones. This genome's genes are matched to them by orthology.

Reactions
L-Arginine <=> D-Arginine (R00567, EC 5.1.1.10). Catalysed by amino-acid racemase: VC76_00410.
L-Alanine <=> D-Alanine (R00401, EC 5.1.1.1). Catalysed by alanine racemase: alr (VC76_04570).
D-Alanine => D-Alanyl-D-alanine. ATP + 2 D-Alanine <=> ADP + Orthophosphate + D-Alanyl-D-alanine (R01150, EC 6.3.2.4). Catalysed by D-alanine-D-alanine ligase: ddl (VC76_03875).
L-Aspartate <=> D-Aspartate (R00491, EC 5.1.1.13). Catalysed by aspartate racemase: VC76_00410.
L-Glutamine <=> D-Glutamine (R00579, EC 5.1.1.10). Catalysed by amino-acid racemase: VC76_00410.
D-Glutamine => D-Glutamate. D-Glutamine + H2O <=> D-Glutamate + Ammonia (R01579, EC 3.5.1.2). Catalysed by phosphoribosylformylglycinamidine synthase subunit PurQ / glutaminase: purQ (VC76_02700).
D-Glutamate => UDP-N-acetylmuramoyl-L-alanyl-D-glutamate. ATP + UDP-N-acetylmuramoyl-L-alanine + D-Glutamate <=> ADP + Orthophosphate + UDP-N-acetylmuramoyl-L-alanyl-D-glutamate (R02783, EC 6.3.2.9). Catalysed by UDP-N-acetylmuramoylalanine--D-glutamate ligase: murD (VC76_02270).
L-Glutamate <=> D-Glutamate (R00260, EC 5.1.1.3). Catalysed by glutamate racemase: murI (VC76_00520).
L-Serine <=> D-Serine (R00589, EC 5.1.1.10). Catalysed by amino-acid racemase: VC76_00410.
L-Ornithine <=> D-Ornithine (R00672, EC 5.1.1.10). Catalysed by amino-acid racemase: VC76_00410.
L-Cysteine <=> D-Cysteine (R00903, EC 5.1.1.10). Catalysed by amino-acid racemase: VC76_00410.
LL-2,6-Diaminoheptanedioate <=> meso-2,6-Diaminoheptanedioate (R02735, EC 5.1.1.7). Catalysed by diaminopimelate epimerase: dapF (VC76_07550).
meso-2,6-Diaminoheptanedioate => L-Lysine. meso-2,6-Diaminoheptanedioate <=> L-Lysine + CO2 (R00451, EC 4.1.1.20). Catalysed by diaminopimelate decarboxylase: lysA (VC76_01660).
L-Lysine <=> D-Lysine (R00460, EC 5.1.1.10). Catalysed by amino-acid racemase: VC76_00410.

Compounds on the reference map, across all species
Pyruvate; L-Glutamate; 2-Oxoglutarate; Oxaloacetate; Glycine; L-Alanine; L-Lysine; L-Aspartate; L-Arginine; L-Glutamine; L-Serine; L-Methionine; L-Ornithine; L-Phenylalanine; Acetaldehyde; L-Cysteine; D-Alanine; Putrescine; L-Histidine; L-Proline; Phenylpyruvate; L-Threonine; D-Glutamate; D-Aspartate; 5-Aminopentanoate; 2,5-Dioxopentanoate; D-Ornithine; N-Acetyl-L-glutamate; LL-2,6-Diaminoheptanedioate; meso-2,6-Diaminoheptanedioate; UDP-N-acetylmuramoyl-L-alanyl-D-glutamate; D-Lysine; D-Serine; D-Proline; D-Arginine; D-Cysteine; D-Glutamine; D-Threonine; D-Methionine; D-Alanyl-D-alanine; 5-Amino-2-oxopentanoic acid; Hydroxyproline; 4-Methylthio-2-oxobutanoic acid; Bacitracin; Cadaverine; D-Lombricine; 5-Oxo-D-proline; D-Phenylalanine; N-Phospho-D-lombricine; 6-Amino-2-oxohexanoate; 2-Amino-4-oxopentanoic acid; cis-4-Hydroxy-D-proline; 1-Pyrroline-2-carboxylate; 5-Guanidino-2-oxopentanoate; 5-D-Glutamyl-D-glutamyl-peptide; (2R,4S)-2,4-Diaminopentanoate; O-D-Alanyl-poly(ribitol phosphate); 1-Pyrroline-4-hydroxy-2-carboxylate; D-Alanyl-alanyl-poly(glycerolphosphate); (2R,5S)-2,5-Diaminohexanoate; N-Acetyl-D-phenylalanine; 2-Amino-5-oxohexanoate; Linatine; 2-Oxo-4-hydroxy-5-aminovalerate; Pyrrole-2-carboxylate; D-Histidine; Staphylopine; (2S)-2-Amino-4-{[(1R)-1-carboxy-2-(1H-imidazol-4-yl)ethyl]amino}butanoate; N-Acetyl-D-glutamate

Name of this pathway: D-Amino acid metabolism - Campylobacter coli FB1
KEGG pathway ccof00470
Class: Metabolism > Metabolism of other amino acids

Related pathways
Glycolysis / Gluconeogenesis; Citrate cycle (TCA cycle); Alanine, aspartate and glutamate metabolism; Glycine, serine and threonine metabolism; Cysteine and methionine metabolism; Lysine biosynthesis; Arginine and proline metabolism; Histidine metabolism; Phenylalanine metabolism; Peptidoglycan biosynthesis; Pyruvate metabolism
